Pathway: Glycine, serine and threonine metabolism - Bifidobacterium longum subsp. infantis ATCC 15697 (JGI)
KEGG pathway bln00260
Organism: Bifidobacterium longum subsp. infantis ATCC 15697 (JGI) (Prokaryotes > Bacteria > Actinomycetota > Bifidobacterium)
The steps and any description are KEGG's general ones. This genome's genes are matched to them by orthology.
Class: Metabolism > Amino acid metabolism

Serine is derived from 3-phospho-D-glycerate, an intermediate of glycolysis, and glycine is derived from serine. Threonine is an essential amino acid, which animals cannot synthesize. In bacteria and plants, threonine is derived from aspartate.

Threonine biosynthesis, aspartate => homoserine => threonine (module M00018, complete in this genome):
1) L-Aspartate => 4-Phospho-L-aspartate. ATP + L-Aspartate <=> ADP + 4-Phospho-L-aspartate (R00480, EC 2.7.2.4). Catalysed by aspartate kinase: Blon_0164.
2) 4-Phospho-L-aspartate => L-Aspartate 4-semialdehyde. L-Aspartate 4-semialdehyde + Orthophosphate + NADP+ <=> 4-Phospho-L-aspartate + NADPH + H+ (R02291, EC 1.2.1.11). Catalysed by aspartate-semialdehyde dehydrogenase: Blon_0166.
3) L-Aspartate 4-semialdehyde <=> L-Homoserine. L-Homoserine + NAD+ <=> L-Aspartate 4-semialdehyde + NADH + H+ (R01773, EC 1.1.1.3). Catalysed by homoserine dehydrogenase: Blon_2316. Alternatively: L-Homoserine + NADP+ <=> L-Aspartate 4-semialdehyde + NADPH + H+ (R01775, EC 1.1.1.3). Catalysed by homoserine dehydrogenase: Blon_2316.
4) L-Homoserine => O-Phospho-L-homoserine. ATP + L-Homoserine <=> ADP + O-Phospho-L-homoserine (R01771, EC 2.7.1.39). Catalysed by homoserine kinase: Blon_2315.
5) O-Phospho-L-homoserine => L-Threonine. O-Phospho-L-homoserine + H2O <=> L-Threonine + Orthophosphate (R01466, EC 4.2.3.1). Catalysed by threonine synthase: Blon_1848.

Serine biosynthesis, glycerate-3P => serine (module M00020, complete in this genome):
1) 3-Phospho-D-glycerate <=> 3-Phosphonooxypyruvate. 3-Phospho-D-glycerate + NAD+ <=> 3-Phosphonooxypyruvate + NADH + H+ (R01513, EC 1.1.1.95). Catalysed by D-3-phosphoglycerate dehydrogenase / 2-oxoglutarate reductase: Blon_0845.
2) 3-Phosphonooxypyruvate <=> O-Phospho-L-serine. O-Phospho-L-serine + 2-Oxoglutarate <=> 3-Phosphonooxypyruvate + L-Glutamate (R04173, EC 2.6.1.52). Catalysed by phosphoserine aminotransferase: Blon_2148.
3) O-Phospho-L-serine => L-Serine. O-Phospho-L-serine + H2O <=> L-Serine + Orthophosphate (R00582, EC 3.1.3.3). Catalysed by phosphoserine phosphatase: Blon_1665, Blon_2130.

Further reactions:
Glycine <=> L-Serine. 5,10-Methylenetetrahydrofolate + Glycine + H2O <=> Tetrahydrofolate + L-Serine (R00945, EC 2.1.2.1). Catalysed by glycine hydroxymethyltransferase: Blon_1847.
L-Serine => Pyruvate. L-Serine <=> Pyruvate + Ammonia (R00220, EC 4.3.1.17, 4.3.1.19). Catalysed by L-serine dehydratase: Blon_1778; threonine dehydratase: Blon_2452.
Dihydrolipoylprotein => Lipoylprotein. Dihydrolipoylprotein + NAD+ <=> Lipoylprotein + NADH + H+ (R03815, EC 1.8.1.4). Catalysed by dihydrolipoyl dehydrogenase: Blon_1891.
L-Threonine <=> Glycine. L-Threonine <=> Glycine + Acetaldehyde (R00751, EC 4.1.2.48). Catalysed by threonine aldolase: Blon_1935.
Glycine <=> L-Allothreonine. L-Allothreonine <=> Glycine + Acetaldehyde (R06171, EC 4.1.2.48). Catalysed by threonine aldolase: Blon_1935.
L-Threonine => 2-Oxobutanoate. L-Threonine <=> 2-Oxobutanoate + Ammonia (R00996, EC 4.3.1.19). Catalysed by threonine dehydratase: Blon_2452.
L-Serine => L-Tryptophan. L-Serine + Indoleglycerol phosphate <=> L-Tryptophan + D-Glyceraldehyde 3-phosphate + H2O (R02722, EC 4.2.1.20). Catalysed by tryptophan synthase alpha chain: Blon_1370; tryptophan synthase beta chain: Blon_1371.
D-Glycerate => 2-Phospho-D-glycerate. D-Glycerate + ATP <=> 2-Phospho-D-glycerate + ADP (R08572, EC 2.7.1.165). Catalysed by glycerate 2-kinase: Blon_1484.
2-Phospho-D-glycerate <=> 3-Phospho-D-glycerate (R01518, EC 5.4.2.11). Catalysed by 2,3-bisphosphoglycerate-dependent phosphoglycerate mutase: Blon_1009, Blon_2152.

Other genes on the map:
Blon_2073: glycine cleavage system H protein [K02437]

Modules complete in this genome:
Serine biosynthesis, glycerate-3P => serine (M00020)
Threonine biosynthesis, aspartate => homoserine => threonine (M00018)
